KBase model GCF_000019965.1: D-Glutamine and D-glutamate metabolism
Organism: Opitutus terrae PB90-1
3 reactions and 3 genes.
The model file names no subsystems; reactions are grouped by the subsystem or pathway that their identifiers have in BiGG, VMH, KEGG or MetaCyc, so a group may be only a fragment of its pathway.

- ATP + L-Alanine + UDP-MurNAc → ADP + Phosphate + H+ + UDP-N-acetylmuramoyl-L-alanine in the cytosol. UDP-N-acetylmuramate:L-alanine ligase (ADP-forming) (EC 6.3.2.8), encoded by OTER_RS13370.
- ATP + D-Glutamate + UDP-N-acetylmuramoyl-L-alanine → ADP + Phosphate + H+ + UDP-N-acetylmuramoyl-L-alanyl-D-glutamate in the cytosol. UDP-N-acetylmuramoyl-L-alanine:D-glutamate ligase(ADP-forming) (EC 6.3.2.9), encoded by OTER_RS13350.
- L-Glutamate ⇌ D-Glutamate in the cytosol. glutamate racemase (EC 5.1.1.3), encoded by OTER_RS21295.